Cardiolipin Biosynthesis CL(18:1(8Z)/18:1(8Z)/18:2(9Z,12Z)/18:2(9Z,12Z)) (SMP0213817)

Organism: Homo sapiens
Category: Metabolite Pathway / Metabolic

Summary:
Cardiolipin (CL) is an important component of the inner mitochondrial membrane where it constitutes about 20% of the total lipid composition. It is essential for the optimal function of numerous enzymes that are involved in mitochondrial energy metabolism (Wikipedia). Cardiolipin biosynthesis occurs mainly in the mitochondria, but there also exists an alternative synthesis route for CDP-diacylglycerol that takes place in the endoplasmic reticulum. This second route may supplement this pathway. All membrane-localized enzymes are coloured dark green in the image. First, dihydroxyacetone phosphate (or glycerone phosphate) from glycolysis is used by the cytosolic enzyme glycerol-3-phosphate dehydrogenase [NAD(+)] to synthesize sn-glycerol 3-phosphate. Second, the mitochondrial outer membrane enzyme glycerol-3-phosphate acyltransferase esterifies an acyl-group to the sn-1 position of sn-glycerol 3-phosphate to form 1-acyl-sn-glycerol 3-phosphate (lysophosphatidic acid or LPA). Third, the enzyme 1-acyl-sn-glycerol-3-phosphate acyltransferase converts LPA into phosphatidic acid (PA or 1,2-diacyl-sn-glycerol 3-phosphate) by esterifying an acyl-group to the sn-2 position of the glycerol backbone. PA is then transferred to the inner mitochondrial membrane to continue cardiolipin synthesis. Fourth, magnesium-dependent phosphatidate cytidylyltransferase catalyzes the conversion of PA into CDP-diacylglycerol. Fifth, CDP-diacylglycerol--glycerol-3-phosphate 3-phosphatidyltransferase synthesizes phosphatidylglycerophosphate (PGP). Sixth, phosphatidylglycerophosphatase and protein-tyrosine phosphatase dephosphorylates PGP to form phosphatidylglycerol (PG). Last, cardiolipin synthase catalyzes the synthesis of cardiolipin by transferring a phosphatidyl group from a second CDP-diacylglycerol to PG. It requires a divalent metal cation cofactor.

References:
PMID 16678169, PMID 21173190, PMID 22409430, PMID 18238778, PMID 24549054, PMID 7772607, PMID 14702039, PMID 17974005